One subsystem of protein (wtscott31/megasphaera-mjr8396c-gem), a genome-scale metabolic model of Bifidobacterium adolescentis: 37 reactions and 1 gene.

1. ATP:D-glucose 6-phosphotransferase, EC 2.7.1.1, 2.7.1.2
   D-Glucose + ATP → H+ + ADP + D-glucose-6-phosphate  (cytosol)
   Genes: WP_011743321.1

2. ITP:D-glucose 6-phosphotransferase, EC 2.7.1.1, 2.7.1.2
   D-Glucose + ITP → H+ + D-glucose-6-phosphate + IDP  (cytosol)
   Genes: WP_011743321.1

3. ATP:D-fructose 6-phosphotransferase, EC 2.7.1.1, 2.7.1.2
   ATP + D-Fructose → H+ + ADP + D-fructose-6-phosphate  (cytosol)
   Genes: WP_011743321.1

4. ITP:D-fructose 6-phosphotransferase, EC 2.7.1.1, 2.7.1.2
   D-Fructose + ITP → H+ + IDP + D-fructose-6-phosphate  (cytosol)
   Genes: WP_011743321.1

5. dATP:D-glucose 6-phosphotransferase, EC 2.7.1.1, 2.7.1.2
   D-Glucose + dATP → H+ + D-glucose-6-phosphate + dADP  (cytosol)
   Genes: WP_011743321.1

6. dATP:D-fructose 6-phosphotransferase, EC 2.7.1.1, 2.7.1.2
   D-Fructose + dATP → H+ + D-fructose-6-phosphate + dADP  (cytosol)
   Genes: WP_011743321.1

7. ATP:D-mannose 6-phosphotransferase, EC 2.7.1.1, 2.7.1.2
   ATP + D-Mannose → H+ + ADP + D-mannose-6-phosphate  (cytosol)
   Genes: WP_011743321.1

8. ITP:D-mannose 6-phosphotransferase, EC 2.7.1.1, 2.7.1.2
   ITP + D-Mannose → H+ + IDP + D-mannose-6-phosphate  (cytosol)
   Genes: WP_011743321.1

9. dATP:D-mannose 6-phosphotransferase, EC 2.7.1.1, 2.7.1.2
   dATP + D-Mannose → H+ + dADP + D-mannose-6-phosphate  (cytosol)
   Genes: WP_011743321.1

10. ATP:beta-D-glucose 6-phosphotransferase, EC 2.7.1.1, 2.7.1.2
   beta-D-Glucose + ATP → H+ + ADP + beta-D-Glucose 6-phosphate  (cytosol)
   Genes: WP_011743321.1

11. ATP:D-glucosamine 6-phosphotransferase, EC 2.7.1.1, 2.7.1.2
   ATP + GLUM → H+ + ADP + D-Glucosamine phosphate  (cytosol)
   Genes: WP_011743321.1

12. ITP:D-glucosamine 6-phosphotransferase, EC 2.7.1.1, 2.7.1.2
   ITP + GLUM → H+ + IDP + D-Glucosamine phosphate  (cytosol)
   Genes: WP_011743321.1

13. dATP:D-glucosamine 6-phosphotransferase, EC 2.7.1.1, 2.7.1.2
   dATP + GLUM → H+ + D-Glucosamine phosphate + dADP  (cytosol)
   Genes: WP_011743321.1

14. ATP:D-hexose 6-phosphotransferase, EC 2.7.1.1, 2.7.1.2
   ATP + D-Hexose → ADP + D-Hexose 6-phosphate  (cytosol)
   Genes: WP_011743321.1

15. ITP:D-hexose 6-phosphotransferase, EC 2.7.1.1, 2.7.1.2
   ITP + D-Hexose → IDP + D-Hexose 6-phosphate  (cytosol)
   Genes: WP_011743321.1

16. dATP:D-hexose 6-phosphotransferase, EC 2.7.1.1, 2.7.1.2
   dATP + D-Hexose → dADP + D-Hexose 6-phosphate  (cytosol)
   Genes: WP_011743321.1

17. ATP:D-hexose 6-phosphotransferase, EC 2.7.1.1, 2.7.1.2
   ATP + Sorbitol → H+ + ADP + Sorbitol 6-phosphate  (cytosol)
   Genes: WP_011743321.1

18. ITP:D-hexose 6-phosphotransferase, EC 2.7.1.1, 2.7.1.2
   ITP + Sorbitol → H+ + IDP + Sorbitol 6-phosphate  (cytosol)
   Genes: WP_011743321.1

19. dATP:D-hexose 6-phosphotransferase, EC 2.7.1.1, 2.7.1.2
   Sorbitol + dATP → H+ + dADP + Sorbitol 6-phosphate  (cytosol)
   Genes: WP_011743321.1

20. ITP:D-glucose 6-phosphotransferase, EC 2.7.1.1, 2.7.1.2
   ITP + ALPHA-D-GLUCOSE → H+ + IDP + 6-O-phosphonato-alpha-D-glucopyranose  (cytosol)
   Genes: WP_011743321.1

21. ITP:D-glucose 6-phosphotransferase, EC 2.7.1.1, 2.7.1.2
   beta-D-Glucose + ITP → H+ + IDP + beta-D-Glucose 6-phosphate  (cytosol)
   Genes: WP_011743321.1

22. ATP:D-fructose 6-phosphotransferase, EC 2.7.1.1, 2.7.1.2
   ATP + D-Fructose → H+ + ADP + 6-O-phosphonato-beta-D-fructofuranose  (cytosol)
   Genes: WP_011743321.1

23. ITP:D-fructose 6-phosphotransferase, EC 2.7.1.1, 2.7.1.2
   D-Fructose + ITP → H+ + IDP + 6-O-phosphonato-beta-D-fructofuranose  (cytosol)
   Genes: WP_011743321.1

24. dATP:D-glucose 6-phosphotransferase, EC 2.7.1.1, 2.7.1.2
   dATP + ALPHA-D-GLUCOSE → H+ + dADP + 6-O-phosphonato-alpha-D-glucopyranose  (cytosol)
   Genes: WP_011743321.1

25. dATP:D-glucose 6-phosphotransferase, EC 2.7.1.1, 2.7.1.2
   beta-D-Glucose + dATP → H+ + dADP + beta-D-Glucose 6-phosphate  (cytosol)
   Genes: WP_011743321.1

26. dATP:D-fructose 6-phosphotransferase, EC 2.7.1.1, 2.7.1.2
   D-Fructose + dATP → H+ + dADP + 6-O-phosphonato-beta-D-fructofuranose  (cytosol)
   Genes: WP_011743321.1

27. ATP:D-mannose 6-phosphotransferase, EC 2.7.1.1, 2.7.1.2
   ATP + ALPHA-D-MANNOSE → H+ + ADP + D-mannose-6-phosphate  (cytosol)
   Genes: WP_011743321.1

28. ATP:D-mannose 6-phosphotransferase, EC 2.7.1.1, 2.7.1.2
   ATP + beta-D-Mannose → H+ + ADP + D-mannose-6-phosphate  (cytosol)
   Genes: WP_011743321.1

29. ITP:D-mannose 6-phosphotransferase, EC 2.7.1.1, 2.7.1.2
   ITP + ALPHA-D-MANNOSE → H+ + IDP + D-mannose-6-phosphate  (cytosol)
   Genes: WP_011743321.1

30. ITP:D-mannose 6-phosphotransferase, EC 2.7.1.1, 2.7.1.2
   ITP + beta-D-Mannose → H+ + IDP + D-mannose-6-phosphate  (cytosol)
   Genes: WP_011743321.1

31. dATP:D-mannose 6-phosphotransferase, EC 2.7.1.1, 2.7.1.2
   dATP + ALPHA-D-MANNOSE → H+ + dADP + D-mannose-6-phosphate  (cytosol)
   Genes: WP_011743321.1

32. dATP:D-mannose 6-phosphotransferase, EC 2.7.1.1, 2.7.1.2
   dATP + beta-D-Mannose → H+ + dADP + D-mannose-6-phosphate  (cytosol)
   Genes: WP_011743321.1

33. ATP:alpha-D-glucose 6-phosphotransferase, EC 2.7.1.1, 2.7.1.2
   ATP + ALPHA-D-GLUCOSE → H+ + ADP + 6-O-phosphonato-alpha-D-glucopyranose  (cytosol)
   Genes: WP_011743321.1

34. ATP:D-glucosamine 6-phosphotransferase, EC 2.7.1.1, 2.7.1.2
   ATP + beta-D-Glucosamine → H+ + ADP + D-Glucosamine phosphate  (cytosol)
   Genes: WP_011743321.1

35. ITP:D-glucosamine 6-phosphotransferase, EC 2.7.1.1, 2.7.1.2
   ITP + beta-D-Glucosamine → H+ + IDP + D-Glucosamine phosphate  (cytosol)
   Genes: WP_011743321.1

36. dATP:D-glucosamine 6-phosphotransferase, EC 2.7.1.1, 2.7.1.2
   dATP + beta-D-Glucosamine → H+ + D-Glucosamine phosphate + dADP  (cytosol)
   Genes: WP_011743321.1

37. ATP:D-fructose 6-phosphotransferase, EC 2.7.1.1, 2.7.1.2
   ATP + FRUCTOSE → H+ + ADP + 6-O-phosphonato-beta-D-fructofuranose  (cytosol)
   Genes: WP_011743321.1

Subsystem: trehalose degradation IV